Polycyclic aromatic hydrocarbon degradation in Arabidopsis thaliana
Subsystem of AraGEM2010_copy (LucianaMartins26/DielModels), a genome-scale metabolic model of Arabidopsis thaliana. It holds 10 reactions and 78 genes.
The model file names no subsystems; reactions are grouped by the subsystem or pathway that their identifiers have in BiGG, VMH, KEGG or MetaCyc, so a group may be only a fragment of its pathway.

1. threonine aldolase family protein
   H2O_c + cis-4-(1'-Hydroxynaphth-2'-yl)-2-oxobut-3-enoate => 1-Hydroxy-2-naphthaldehyde + Pyruvate_c  (c_Day)
   Genes: THA2 or HPL1

2. protein arginine N-methyltransferase family protein
   1-Phenanthrol + CH3-R => 1-Methoxyphenanthrene + R  (c_Day)
   Genes: AT1G50000 or PRMT1A or DIM1A or AT3G13180 or PRMT6 or AT3G27180 or PRMT7 or PRMT11 or AT5G57300 or DIM1B

3. isoflavone reductase, putative
   (+)-(3S,4R)-cis-3,4-Dihydroxy-3,4-dihydrofluorene => 3,4-Dihydroxyfluorene + 2 H+_c  (c_Day)
   Genes: AT1G75280 or PRR2

4. CYP78A8 (cytochrome P450, family 78, subfamily A, polypeptide 8); oxygen binding
   Anthracene + 2 H+_c + Oxygen_c + 2 e- => Anthracene-9,10-dihydrodiol  (c_Day)
   Genes: CYP78A8 or CYP86A4 or CYP77B1 or CYP71A18 or CYP71B28 or CYP71B29 or CYP78A5 or CYP71A12 or CYP71A13 or CYP71B16 or CYP71B17 or CYP71B19 or CYP71B21 or CYP71B22 or CYP71B23 or CYP71B3 or CYP71B24 or CYP71B25 or CYP71B4 or CYP71B26 or CYP71B34 or CYP71B35 or CYP71B36 or PAD3 or CYP71B38 or BT2 or CYP76G1 or CYP71B5 or CYP71B30P or CYP71B31 or CYP94D2 or CYP71A19 or CYP71A20 or CYP705A2 or CYP705A3 or CYP82C4 or ROT3 or CYP81H1 or CYP81D5 or CYP81D4 or CYP81D3 or CYP81D2 or CYP81D8 or CYP81F3 or CYP81F4 or CYP91A2 or CYP77A9 or CYP77A4 or CYP78A7 or CYP86B1 or CYP71A15 or CYP71A14 or CYP71B11 or CYP71B12 or CYP71B13 or CYP71B14 or CYP81D1 or CYP71A16 or CYP96A4 or CYP81F2 or CYP71B10 or CYP86A1

5. ketose-bisphosphate aldolase class-II family protein
   Anthracene-9,10-dihydrodiol => 9,10-Dihydroxyanthracene + 2 H+_c  (c_Day)
   Genes: AT1G18270 or AT3G03330

6. threonine aldolase family protein
   H2O_c + cis-4-(1'-Hydroxynaphth-2'-yl)-2-oxobut-3-enoate => 1-Hydroxy-2-naphthaldehyde + Pyruvate_c  (c_Night)
   Genes: THA2 or HPL1

7. protein arginine N-methyltransferase family protein
   1-Phenanthrol + CH3-R => 1-Methoxyphenanthrene + R  (c_Night)
   Genes: AT1G50000 or PRMT1A or DIM1A or AT3G13180 or PRMT6 or AT3G27180 or PRMT7 or PRMT11 or AT5G57300 or DIM1B

8. isoflavone reductase, putative
   (+)-(3S,4R)-cis-3,4-Dihydroxy-3,4-dihydrofluorene => 3,4-Dihydroxyfluorene + 2 H+_c  (c_Night)
   Genes: AT1G75280 or PRR2

9. CYP78A8 (cytochrome P450, family 78, subfamily A, polypeptide 8); oxygen binding
   Anthracene + 2 H+_c + Oxygen_c + 2 e- => Anthracene-9,10-dihydrodiol  (c_Night)
   Genes: CYP78A8 or CYP86A4 or CYP77B1 or CYP71A18 or CYP71B28 or CYP71B29 or CYP78A5 or CYP71A12 or CYP71A13 or CYP71B16 or CYP71B17 or CYP71B19 or CYP71B21 or CYP71B22 or CYP71B23 or CYP71B3 or CYP71B24 or CYP71B25 or CYP71B4 or CYP71B26 or CYP71B34 or CYP71B35 or CYP71B36 or PAD3 or CYP71B38 or BT2 or CYP76G1 or CYP71B5 or CYP71B30P or CYP71B31 or CYP94D2 or CYP71A19 or CYP71A20 or CYP705A2 or CYP705A3 or CYP82C4 or ROT3 or CYP81H1 or CYP81D5 or CYP81D4 or CYP81D3 or CYP81D2 or CYP81D8 or CYP81F3 or CYP81F4 or CYP91A2 or CYP77A9 or CYP77A4 or CYP78A7 or CYP86B1 or CYP71A15 or CYP71A14 or CYP71B11 or CYP71B12 or CYP71B13 or CYP71B14 or CYP81D1 or CYP71A16 or CYP96A4 or CYP81F2 or CYP71B10 or CYP86A1

10. ketose-bisphosphate aldolase class-II family protein
   Anthracene-9,10-dihydrodiol => 9,10-Dihydroxyanthracene + 2 H+_c  (c_Night)
   Genes: AT1G18270 or AT3G03330